Cardiolipin Biosynthesis CL(18:1(9Z)/20:4(5Z,8Z,11Z,14Z)/20:3(11Z,14Z,17Z)/18:0) (SMP0293092)

Organism: Mus musculus
Category: Metabolite Pathway / Metabolic

Description:
Cardiolipin (CL) is an important component of the inner mitochondrial membrane where it constitutes about 20% of the total lipid composition. It is essential for the optimal function of numerous enzymes that are involved in mitochondrial energy metabolism (Wikipedia). Cardiolipin biosynthesis occurs mainly in the mitochondria, but there also exists an alternative synthesis route for CDP-diacylglycerol that takes place in the endoplasmic reticulum. This second route may supplement this pathway. All membrane-localized enzymes are coloured dark green in the image. First, dihydroxyacetone phosphate (or glycerone phosphate) from glycolysis is used by the cytosolic enzyme glycerol-3-phosphate dehydrogenase [NAD(+)] to synthesize sn-glycerol 3-phosphate. Second, the mitochondrial outer membrane enzyme glycerol-3-phosphate acyltransferase esterifies an acyl-group to the sn-1 position of sn-glycerol 3-phosphate to form 1-acyl-sn-glycerol 3-phosphate (lysophosphatidic acid or LPA). Third, the enzyme 1-acyl-sn-glycerol-3-phosphate acyltransferase converts LPA into phosphatidic acid (PA or 1,2-diacyl-sn-glycerol 3-phosphate) by esterifying an acyl-group to the sn-2 position of the glycerol backbone. PA is then transferred to the inner mitochondrial membrane to continue cardiolipin synthesis. Fourth, magnesium-dependent phosphatidate cytidylyltransferase catalyzes the conversion of PA into CDP-diacylglycerol. Fifth, CDP-diacylglycerol--glycerol-3-phosphate 3-phosphatidyltransferase synthesizes phosphatidylglycerophosphate (PGP). Sixth, phosphatidylglycerophosphatase and protein-tyrosine phosphatase dephosphorylates PGP to form phosphatidylglycerol (PG). Last, cardiolipin synthase catalyzes the synthesis of cardiolipin by transferring a phosphatidyl group from a second CDP-diacylglycerol to PG. It requires a divalent metal cation cofactor.

Proteins:
Glycerol-3-phosphate dehydrogenase [NAD(+)], cytoplasmic (Gpd1, P13707); Glycerol-3-phosphate dehydrogenase [NAD(+)], cytoplasmic (Gpd1, Q5DTS5); 1-Acyl-sn-glycerol-3-phosphate acyltransferase epsilon (Agpat5, Q9D1E8); 1-acyl-sn-glycerol-3-phosphate acyltransferase epsilon (Agpat5, Q8CGN6); Phosphatidate cytidylyltransferase 2 (Cds2, Q99L43); Phosphatidate cytidylyltransferase 2 (Cds2, Q6NSU1); CDP-diacylglycerol--glycerol-3-phosphate 3-phosphatidyltransferase, mitochondrial (Pgs1, Q8BHF7); CDP-diacylglycerol--glycerol-3-phosphate 3-phosphatidyltransferase, mitochondrial (Pgs1, Q8R4R7); Phosphatidylglycerophosphatase and protein-tyrosine phosphatase 1 (Ptpmt1, Q66GT5); Phosphatidylglycerophosphatase and protein-tyrosine phosphatase 1 (Ptpmt1, Q9D622); Glycerol-3-phosphate acyltransferase; Cardiolipin synthase

Genes in the diagram:
Gpam, Crls1

Metabolites:
Arachidonyl-CoA; CDP-DG(18:1(9Z)/20:4(5Z,8Z,11Z,14Z)); Coenzyme A; Cytidine monophosphate; Cytidine triphosphate; Dihydroxyacetone phosphate; Glycerol 3-phosphate; Hydrogen Ion; LysoPA(18:1(9Z)/0:0); NAD; NADH; Oleoyl-CoA; PA(18:1(9Z)/20:4(5Z,8Z,11Z,14Z)); PG(16:0/16:0); PGP(18:1(9Z)/20:4(5Z,8Z,11Z,14Z)); Phosphate; Pyrophosphate; Water

Reactions among these elements:
1. Dihydroxyacetone phosphate + NADH => Glycerol 3-phosphate + NAD; catalyst: Glycerol-3-phosphate dehydrogenase [NAD(+)], cytoplasmic (Gpd1)
2. Oleoyl-CoA + Glycerol 3-phosphate => Coenzyme A + LysoPA(18:1(9Z)/0:0); catalyst: Glycerol-3-phosphate acyltransferase (Gpam), glycerol-3-phosphate acyltransferase
3. LysoPA(18:1(9Z)/0:0) + Arachidonyl-CoA => PA(18:1(9Z)/20:4(5Z,8Z,11Z,14Z)) + Coenzyme A; catalyst: 1-Acyl-sn-glycerol-3-phosphate acyltransferase epsilon (Agpat5)
4. Cytidine triphosphate + PA(18:1(9Z)/20:4(5Z,8Z,11Z,14Z)) => Pyrophosphate + CDP-DG(18:1(9Z)/20:4(5Z,8Z,11Z,14Z)); catalyst: Phosphatidate cytidylyltransferase 2 (Cds2)
5. CDP-DG(18:1(9Z)/20:4(5Z,8Z,11Z,14Z)) + Glycerol 3-phosphate => PGP(18:1(9Z)/20:4(5Z,8Z,11Z,14Z)) + Cytidine monophosphate; catalyst: CDP-diacylglycerol--glycerol-3-phosphate 3-phosphatidyltransferase, mitochondrial (Pgs1)

References:
PMID 3027100, PMID 3755721, PMID 3015943, PMID 1721057, PMID 16682971, PMID 16141072